Path2Models BMID000000140863: Fatty acid biosynthesis
Organism: Dichelobacter nodosus (strain VCS1703A)
44 reactions and 13 genes.
The model assigns no subsystems; reactions are grouped by the KEGG pathway of their KEGG reaction, so a group may be only a fragment of its pathway. Arrows are two-way because the pipeline did not curate directions.

1. R07765 (MNXR1839_i), EC 1.3.1.93
   H(+) + NADH(2-) + (2E)-Octadecenoyl-[acp] <-> Octadecanoyl-[acyl-carrier protein] + NAD(+)  (intracellular)
   Genes: DNO_RS00340

2. Hexadecanoyl-[acyl-carrier protein]:malonyl-CoA C-acyltransferase(decarboxylating, oxoacyl- and enoyl-reducing) (MNXR1835_i), EC 1.3.1.9, 2.3.1.86
   H(+) + NADH(2-) + trans-Hexadec-2-enoyl-[acp] <-> NAD(+) + palmitoyl-[acyl-carrier protein]  (intracellular)
   Genes: DNO_RS00340

3. R07762 (MNXR36453_i), EC 2.3.1.179, 2.3.1.199, 2.3.1.41
   CO(2) + 3-Oxostearoyl-[acp] + holo-[acyl-carrier protein] <-> carboxyacetyl-[acyl-carrier protein] + palmitoyl-[acyl-carrier protein]  (intracellular)
   Genes: fabF or fabB

4. Hexadecanoyl-[acyl-carrier protein:malonyl-CoA C-acyltransferase(decarboxylating, oxoacyl- and enoyl-reducing and thioester-hydrolysing) (MNXR1836_i), EC 1.3.1.10, 2.3.1.85
   H(+) + trans-Hexadec-2-enoyl-[acp] + NADPH <-> NADP(+) + palmitoyl-[acyl-carrier protein]  (intracellular)
   Genes: DNO_RS00340

5. R07763 (MNXR192_i), EC 1.1.1.100
   H(+) + 3-Oxostearoyl-[acp] + NADPH <-> 3-Hydroxyoctadecanoyl-[acp] + NADP(+)  (intracellular)
   Genes: fabG or fabG

6. R07764 (MNXR148_i), EC 4.2.1.134
   H2O + (2E)-Octadecenoyl-[acp] <-> 3-Hydroxyoctadecanoyl-[acp]  (intracellular)
   Genes: fabZ

7. (3R)-3-Hydroxypalmitoyl-[acyl-carrier-protein]:NADP+ oxidoreductase (MNXR190_i), EC 1.1.1.100, 2.3.1.85, 2.3.1.86
   H(+) + 3-oxopalmitoyl-[acyl-carrier protein] + NADPH <-> (3R)-3-Hydroxypalmitoyl-[acyl-carrier protein] + NADP(+)  (intracellular)
   Genes: fabG or fabG

8. (3R)-3-Hydroxypalmitoyl-[acyl-carrier-protein] hydro-lyase (MNXR146_i), EC 2.3.1.85, 2.3.1.86, 4.2.1.59, 4.2.1.61
   H2O + trans-Hexadec-2-enoyl-[acp] <-> (3R)-3-Hydroxypalmitoyl-[acyl-carrier protein]  (intracellular)
   Genes: fabA or fabZ

9. (3R)-3-Hydroxytetradecanoyl-[acyl-carrier-protein]:NADP+ oxidoreductase (MNXR188_i), EC 1.1.1.100, 2.3.1.85, 2.3.1.86
   H(+) + 3-Oxotetradecanoyl-[acp] + NADPH <-> (3R)-3-Hydroxytetradecanoyl-[acyl-carrier protein] + NADP(+)  (intracellular)
   Genes: fabG or fabG

10. (3R)-3-Hydroxypalmitoyl-[acyl-carrier-protein] hydro-lyase (MNXR144_i), EC 2.3.1.85, 2.3.1.86, 4.2.1.59, 4.2.1.61
   H2O + trans-Tetradec-2-enoyl-[acp] <-> (3R)-3-Hydroxytetradecanoyl-[acyl-carrier protein]  (intracellular)
   Genes: fabA or fabZ

11. (3R)-3-Hydroxydodecanoyl-[acyl-carrier-protein]:NADP+ oxidoreductase (MNXR186_i), EC 1.1.1.100, 2.3.1.85, 2.3.1.86
   H(+) + 3-Oxododecanoyl-[acp] + NADPH <-> (R)-3-Hydroxydodecanoyl-[acp] + NADP(+)  (intracellular)
   Genes: fabG or fabG

12. (3R)-3-Hydroxybutanoyl-[acyl-carrier-protein] hydro-lyase (MNXR142_i), EC 2.3.1.85, 2.3.1.86, 4.2.1.58, 4.2.1.59, 4.2.1.60, 4.2.1.61
   H2O + trans-Dodec-2-enoyl-[acp] <-> (R)-3-Hydroxydodecanoyl-[acp]  (intracellular)
   Genes: fabA or fabZ

13. (3R)-3-Hydroxydecanoyl-[acyl-carrier-protein]:NADP+ oxidoreductase (MNXR185_i), EC 1.1.1.100, 2.3.1.85, 2.3.1.86
   H(+) + 3-Oxodecanoyl-[acp] + NADPH <-> (3R)-3-Hydroxydecanoyl-[acyl-carrier protein] + NADP(+)  (intracellular)
   Genes: fabG or fabG

14. (3R)-3-Hydroxybutanoyl-[acyl-carrier-protein] hydro-lyase (MNXR141_i), EC 2.3.1.85, 2.3.1.86, 4.2.1.58, 4.2.1.59, 4.2.1.60, 4.2.1.61
   H2O + trans-Dec-2-enoyl-[acp] <-> (3R)-3-Hydroxydecanoyl-[acyl-carrier protein]  (intracellular)
   Genes: fabA or fabZ

15. (3R)-3-Hydroxyoctanoyl-[acyl-carrier-protein]:NADP+ oxidoreductase (MNXR196_i), EC 1.1.1.100, 2.3.1.85, 2.3.1.86
   H(+) + 3-Oxooctanoyl-[acp] + NADPH <-> (3R)-3-Hydroxyoctanoyl-[acyl-carrier protein] + NADP(+)  (intracellular)
   Genes: fabG or fabG

16. (3R)-3-Hydroxybutanoyl-[acyl-carrier-protein] hydro-lyase (MNXR152_i), EC 2.3.1.85, 2.3.1.86, 4.2.1.58, 4.2.1.59, 4.2.1.61
   H2O + trans-Oct-2-enoyl-[acp] <-> (3R)-3-Hydroxyoctanoyl-[acyl-carrier protein]  (intracellular)
   Genes: fabA or fabZ

17. (3R)-3-Hydroxyhexanoyl-[acyl-carrier-protein]:NADP+ oxidoreductase (MNXR195_i), EC 1.1.1.100, 2.3.1.85, 2.3.1.86
   H(+) + 3-Oxohexanoyl-[acp] + NADPH <-> (R)-3-Hydroxyhexanoyl-[acp] + NADP(+)  (intracellular)
   Genes: fabG or fabG

18. (3R)-3-Hydroxybutanoyl-[acyl-carrier-protein] hydro-lyase (MNXR151_i), EC 2.3.1.85, 2.3.1.86, 4.2.1.58, 4.2.1.59
   H2O + trans-Hex-2-enoyl-[acp] <-> (R)-3-Hydroxyhexanoyl-[acp]  (intracellular)
   Genes: fabA or fabZ

19. (3R)-3-Hydroxybutanoyl-[acyl-carrier protein]:NADP+ oxidoreductase (MNXR15709_i), EC 1.1.1.100, 2.3.1.85, 2.3.1.86
   H(+) + acetoacetyl-[acyl-carrier protein] + NADPH <-> NADP(+) + (3R)-3-Hydroxybutanoyl-[acyl-carrier protein]  (intracellular)
   Genes: fabG or fabG

20. (3R)-3-Hydroxybutanoyl-[acyl-carrier-protein] hydro-lyase (MNXR7646_i), EC 4.2.1.58, 4.2.1.59
   H2O + But-2-enoyl-[acyl-carrier protein] <-> (3R)-3-Hydroxybutanoyl-[acyl-carrier protein]  (intracellular)
   Genes: fabA or fabZ

21. Tetradecanoyl-[acyl-carrier protein]:malonyl-CoA C-acyltransferase(decarboxylating, oxoacyl- and enoyl-reducing and thioester-hydrolysing) (MNXR1832_i), EC 1.3.1.10, 2.3.1.85
   H(+) + trans-Tetradec-2-enoyl-[acp] + NADPH <-> NADP(+) + myristoyl-[acyl-carrier protein]  (intracellular)
   Genes: DNO_RS00340

22. Tetradecanoyl-[acyl-carrier protein]:malonyl-[acyl-carrier-protein] C-acyltransferase (decarboxylating) (MNXR36129_i), EC 2.3.1.179, 2.3.1.180, 2.3.1.41, 2.3.1.85, 2.3.1.86
   CO(2) + 3-oxopalmitoyl-[acyl-carrier protein] + holo-[acyl-carrier protein] <-> carboxyacetyl-[acyl-carrier protein] + myristoyl-[acyl-carrier protein]  (intracellular)
   Genes: fabF or fabB

23. Acyl-[acyl-carrier-protein]:malonyl-[acyl-carrier-protein] C-acyltransferase (decarboxylating) (MNXR36022_i), EC 2.3.1.179, 2.3.1.180, 2.3.1.41, 2.3.1.85, 2.3.1.86
   acetyl-[acyl-carrier protein] + carboxyacetyl-[acyl-carrier protein] <-> acetoacetyl-[acyl-carrier protein] + CO(2) + holo-[acyl-carrier protein]  (intracellular)
   Genes: DNO_RS05955 or fabB or fabF

24. acetyl-CoA:[acyl-carrier-protein] S-acetyltransferase (MNXR35617_i), EC 2.3.1.179, 2.3.1.180, 2.3.1.38, 2.3.1.41, 2.3.1.85, 2.3.1.86
   CoA + acetyl-[acyl-carrier protein] <-> acetyl-CoA(4-) + holo-[acyl-carrier protein]  (intracellular)
   Genes: DNO_RS05955

25. dodecanoyl-[acyl-carrier-protein]:malonyl-[acyl-carrier-protein] C-acyltransferase (decarboxylating) (MNXR54913_i), EC 2.3.1.179, 2.3.1.180, 2.3.1.41, 2.3.1.85, 2.3.1.86
   CO(2) + 3-Oxotetradecanoyl-[acp] + holo-[acyl-carrier protein] <-> carboxyacetyl-[acyl-carrier protein] + a dodecanoyl-[acp]  (intracellular)
   Genes: fabF or fabB

26. Dodecanoyl-[acyl-carrier protein]:malonyl-CoA C-acyltransferase(decarboxylating, oxoacyl- and enoyl-reducing) (MNXR55308_i), EC 1.3.1.9, 2.3.1.86
   H(+) + NADH(2-) + trans-Dodec-2-enoyl-[acp] <-> a dodecanoyl-[acp] + NAD(+)  (intracellular)
   Genes: DNO_RS00340

27. Dodecanoyl-[acyl-carrier protein]: malonyl-CoA C-acyltransferase(decarboxylating, oxoacyl- and enoyl-reducing and thioester-hydrolysing) (MNXR55309_i), EC 1.3.1.10, 2.3.1.85
   H(+) + trans-Dodec-2-enoyl-[acp] + NADPH <-> NADP(+) + a dodecanoyl-[acp]  (intracellular)
   Genes: DNO_RS00340

28. Dodecanoyl-[acyl-carrier-protein] hydrolase (MNXR36855_i), EC 3.1.2.14, 3.1.2.21
   H2O + a dodecanoyl-[acp] <-> H(+) + laurate + holo-[acyl-carrier protein]  (intracellular)

29. Decanoyl-[acyl-carrier protein]:malonyl-[acyl-carrier-protein] C-acyltransferase (decarboxylating) (MNXR36128_i), EC 2.3.1.179, 2.3.1.180, 2.3.1.41, 2.3.1.85, 2.3.1.86
   CO(2) + 3-Oxododecanoyl-[acp] + holo-[acyl-carrier protein] <-> decanoyl-[acyl-carrier protein] + carboxyacetyl-[acyl-carrier protein]  (intracellular)
   Genes: fabF or fabB

30. Decanoyl-[acyl-carrier protein]:malonyl-CoA C-acyltransferase(decarboxylating, oxoacyl- and enoyl-reducing) (MNXR1825_i), EC 1.3.1.9, 2.3.1.86
   H(+) + NADH(2-) + trans-Dec-2-enoyl-[acp] <-> decanoyl-[acyl-carrier protein] + NAD(+)  (intracellular)
   Genes: DNO_RS00340

31. Decanoyl-[acyl-carrier protein]:malonyl-CoA C-acyltransferase(decarboxylating, oxoacyl- and enoyl-reducing and thioester-hydrolysing) (MNXR1826_i), EC 1.3.1.10, 2.3.1.85
   H(+) + trans-Dec-2-enoyl-[acp] + NADPH <-> decanoyl-[acyl-carrier protein] + NADP(+)  (intracellular)
   Genes: DNO_RS00340

32. Octanoyl-[acyl-carrier protein]:malonyl-CoA C-acyltransferase(decarboxylating, oxoacyl- and enoyl-reducing and thioester-hydrolysing) (MNXR1848_i), EC 1.3.1.10, 2.3.1.85
   H(+) + trans-Oct-2-enoyl-[acp] + NADPH <-> NADP(+) + octanoyl-[acyl-carrier protein]  (intracellular)
   Genes: DNO_RS00340

33. Hexanoyl-[acyl-carrier protein]:oxoacyl- and enoyl-reducing and thioester-hydrolysing) (MNXR1846_i), EC 1.3.1.10, 2.3.1.85
   H(+) + trans-Hex-2-enoyl-[acp] + NADPH <-> Hexanoyl-[acp] + NADP(+)  (intracellular)
   Genes: DNO_RS00340

34. hexanoyl-[acyl-carrier protein]:malonyl-[acyl-carrier-protein] C-acyltransferase (decarboxylating) (MNXR36126_i), EC 2.3.1.179, 2.3.1.180, 2.3.1.41, 2.3.1.85, 2.3.1.86
   CO(2) + 3-Oxooctanoyl-[acp] + holo-[acyl-carrier protein] <-> carboxyacetyl-[acyl-carrier protein] + Hexanoyl-[acp]  (intracellular)
   Genes: fabF or fabB

35. Hexanoyl-[acyl-carrier protein]:malonyl-CoA C-acyltransferase(decarboxylating, oxoacyl- and enoyl-reducing) (MNXR1845_i), EC 1.3.1.9, 2.3.1.86
   H(+) + NADH(2-) + trans-Hex-2-enoyl-[acp] <-> Hexanoyl-[acp] + NAD(+)  (intracellular)
   Genes: DNO_RS00340

36. Tetradecanoyl-[acyl-carrier protein]:malonyl-CoA C-acyltransferase(decarboxylating, oxoacyl- and enoyl-reducing) (MNXR1831_i), EC 1.3.1.9, 2.3.1.86
   H(+) + NADH(2-) + trans-Tetradec-2-enoyl-[acp] <-> myristoyl-[acyl-carrier protein] + NAD(+)  (intracellular)
   Genes: DNO_RS00340

37. Octanoyl-[acyl-carrier protein]:malonyl-CoA C-acyltransferase(decarboxylating, oxoacyl- and enoyl-reducing) (MNXR1847_i), EC 1.3.1.9, 2.3.1.86
   H(+) + NADH(2-) + trans-Oct-2-enoyl-[acp] <-> NAD(+) + octanoyl-[acyl-carrier protein]  (intracellular)
   Genes: DNO_RS00340

38. Butyryl-[acyl-carrier protein]:malonyl-CoA C-acyltransferase(decarboxylating, oxoacyl- and enoyl-reducing) (MNXR1843_i), EC 1.3.1.9, 2.3.1.86
   H(+) + NADH(2-) + But-2-enoyl-[acyl-carrier protein] <-> Butyryl-[acp] + NAD(+)  (intracellular)
   Genes: DNO_RS00340

39. butyryl-[acyl-carrier protein]:malonyl-[acyl-carrier-protein] C-acyltransferase (decarboxylating) (MNXR36125_i), EC 2.3.1.179, 2.3.1.180, 2.3.1.41, 2.3.1.85, 2.3.1.86
   CO(2) + 3-Oxohexanoyl-[acp] + holo-[acyl-carrier protein] <-> carboxyacetyl-[acyl-carrier protein] + Butyryl-[acp]  (intracellular)
   Genes: fabF or fabB

40. Butyryl-[acyl-carrier protein]:malonyl-CoA C-acyltransferase(decarboxylating, oxoacyl- and enoyl-reducing and thioester-hydrolysing) (MNXR1844_i), EC 1.3.1.10
   H(+) + But-2-enoyl-[acyl-carrier protein] + NADPH <-> Butyryl-[acp] + NADP(+)  (intracellular)
   Genes: DNO_RS00340

41. Octanoyl-[acyl-carrier protein]:malonyl-[acyl-carrier-protein] C-acyltransferase (decarboxylating) (MNXR36127_i), EC 2.3.1.179, 2.3.1.180, 2.3.1.41, 2.3.1.85, 2.3.1.86
   CO(2) + 3-Oxodecanoyl-[acp] + holo-[acyl-carrier protein] <-> carboxyacetyl-[acyl-carrier protein] + octanoyl-[acyl-carrier protein]  (intracellular)
   Genes: fabF or fabB

42. Malonyl-CoA:[acyl-carrier-protein] S-malonyltransferase (MNXR35619_i), EC 2.3.1.0, 2.3.1.39, 2.3.1.85, 2.3.1.86
   CoA + carboxyacetyl-[acyl-carrier protein] <-> malonyl-CoA(5-) + holo-[acyl-carrier protein]  (intracellular)
   Genes: fabD

43. Acetyl-CoA:carbon-dioxide ligase (ADP-forming) (MNXR358_i), EC 6.4.1.2
   H(+) + malonyl-CoA(5-) + ADP + phosphate <-> acetyl-CoA(4-) + ATP + bicarbonate  (intracellular)
   Genes: accD or accB or accC or DNO_RS05380

44. Palmitate:CoA ligase (AMP-forming) (MNXR2003_i), EC 6.2.1.12, 6.2.1.3
   diphosphate(3-) + AMP + palmitoyl-CoA <-> palmitate + CoA + ATP  (intracellular)
   Genes: DNO_RS04935

Genes: DNO_RS00340, fabZ, fabF, fabB, fabG, DNO_RS05955, fabA, fabD, accD, accB, accC, DNO_RS05380, DNO_RS04935